AGORA2 Enterococcus faecium E2297: Squalene and cholesterol synthesis
Organism: Enterococcus faecium E2297
5 reactions and 5 genes.

- Coenzyme A + proton + Hydroxymethylglutaryl-CoA <-> Acetoacetyl-CoA + Acetyl-CoA + Water in the cytosol. Hydroxymethylglutaryl CoA synthase (EC 2.3.3.10), encoded by OKG_RS10490.
- ATP + (R)-mevalonate -> (R)-5-phosphonatomevalonate(3-) + ADP + proton in the cytosol. Mevalonate Kinase (ATP) Cytosol, encoded by OKG_RS12790.
- (R)-5-phosphonatomevalonate(3-) + ATP -> (R)-5-Diphosphomevalonate + ADP in the cytosol. Phosphomevalonate Kinase, Cytosol, encoded by OKG_RS12800.
- (R)-5-Diphosphomevalonate + ATP -> ADP + Carbon dioxide + Isopentenyl diphosphate + hydrogenphosphate in the cytosol. Diphosphomevalonate Decarboxylase, Cytosol, encoded by OKG_RS12795.
- Isopentenyl diphosphate <-> Dimethylallyl diphosphate in the cytosol. Isopentenyl-Diphosphate D-Isomerase (EC 5.3.3.2), encoded by OKG_RS12805.

Genes: OKG_RS12795, OKG_RS10490, OKG_RS12805, OKG_RS12790, OKG_RS12800